AGORA2 Staphylococcus aureus M0719: Alanine and aspartate metabolism
Organism: Staphylococcus aureus M0719
8 reactions and 8 genes.

1. L-alanine dehydrogenase, EC 1.4.1.1
   L-alanine + H2O + NAD+ => H+ + NADH + Ammonium + Pyruvate  (cytosol)
   Genes: 1158694.3.2084.peg or 1158694.3.2396.peg

2. Alanine Racemase, EC 5.1.1.1
   L-alanine <=> D-alanine  (cytosol)
   Genes: 1158694.3.9.peg

3. D-alanine--D-alanine ligase (EC 6.3.2.4)
   2 D-alanine + ATP => ADP + D-Alanyl-D-alanine + H+ + phosphate  (cytosol)

4. Argininosuccinate Lyase, EC 4.3.2.1
   N(omega)-(L-Arginino)succinate <=> L-arginine + Fumarate  (cytosol)
   Genes: 1158694.3.1547_26.peg or 1158694.3.2591_25.peg

5. Argininosuccinate Synthase, EC 6.3.4.5
   L-aspartate + ATP + L-citrulline => AMP + N(omega)-(L-Arginino)succinate + H+ + Diphosphate  (cytosol)
   Genes: 1158694.3.1548_23.peg

6. Asparagine Synthase (Glutamine-Hydrolysing), EC 6.3.5.4
   L-aspartate + ATP + L-glutamine + H2O => AMP + L-asparagine + L-glutamate + H+ + Diphosphate  (cytosol)

7. L-Asparagine Amidohydrolase / Cyanoamino Acid Metabolism / Nitrogen Metabolism Ec:3.5.1.1 Ec:3.5.1.38
   L-asparagine + H2O => L-aspartate + Ammonium  (cytosol)
   Genes: 1158694.3.2122_15.peg

8. Aspartate Transaminase, EC 2.6.1.1
   2-Oxoglutarate + L-aspartate <=> L-glutamate + Oxaloacetate  (cytosol)
   Genes: 1158694.3.2648.peg